Hyphomicrobium-nitrativorans (paromita98/RECONSTRUCTION-OF-GENOME-SCALE-METABOLIC-MODEL): stearate biosynthesis III (fungi)
Organism: Hyphomicrobium nitrativorans
42 reactions and 13 genes.

reaction | equation | compartment | EC | gene rule | PMID
rxn00943_c0: Palmitoyl-CoA hydrolase | H2O + Palmitoyl-CoA -> H+ + CoA + Palmitate | cytosol | 3.1.2.2 | - | -
rxn05322_c0: Butyryl-[acyl-carrier protein]:malonyl-CoA C-acyltransferase(decarboxylating, oxoacyl- and enoyl-reducing) | H+ + NADH + But-2-enoyl-[acyl-carrier protein] -> NAD + Butyryl-ACP | cytosol | 1.3.1.9 | NC_022997_1_1718990_1718232 or NC_022997_1_199452_198685 or NC_022997_1_2238849_2237194 | -
rxn05346_c0: butyryl-[acyl-carrier protein]:malonyl-[acyl-carrier-protein] C-acyltransferase (decarboxylating) | H+ + Butyryl-ACP + Malonyl-acyl-carrierprotein- -> CO2 + 3-Oxohexanoyl-[acp] + ACP | cytosol | 2.3.1.179, 2.3.1.41 | NC_022997_1_123013_123939 or NC_022997_1_1534510_1533278 or NC_022997_1_1538141_1536915 or NC_022997_1_200861_199635 or NC_022997_1_2238849_2237194 or NC_022997_1_2355438_2354185 or NC_022997_1_2397655_2396450 or NC_022997_1_3538040_3537075 or NC_022997_1_964286_963027 | -
rxn05337_c0: (3R)-3-Hydroxyhexanoyl-[acyl-carrier-protein]:NADP+ oxidoreductase | NADP + D-3-Hydroxyhexanoyl-[acp] <-> H+ + NADPH + 3-Oxohexanoyl-[acp] | cytosol | 1.1.1.100 | NC_022997_1_2238849_2237194 or NC_022997_1_2357019_2356279 | -
rxn05349_c0: acetyl-CoA:[acyl-carrier-protein] S-acetyltransferase | Acetyl-CoA + ACP <-> CoA + Acetyl-ACP | cytosol | 2.3.1.180 | NC_022997_1_2238849_2237194 or NC_022997_1_3538040_3537075 | -
rxn05347_c0: Acyl-[acyl-carrier-protein]:malonyl-[acyl-carrier-protein] C-acyltransferase (decarboxylating) | H+ + Malonyl-acyl-carrierprotein- + Acetyl-ACP -> CO2 + Acetoacetyl-ACP + ACP | cytosol | 2.3.1.179, 2.3.1.41 | NC_022997_1_123013_123939 or NC_022997_1_1534510_1533278 or NC_022997_1_1538141_1536915 or NC_022997_1_200861_199635 or NC_022997_1_2238849_2237194 or NC_022997_1_2355438_2354185 or NC_022997_1_2397655_2396450 or NC_022997_1_3538040_3537075 or NC_022997_1_964286_963027 | -
rxn05339_c0: (3R)-3-Hydroxybutanoyl-[acyl-carrier protein]:NADP+ oxidoreductase | NADP + (R)-3-Hydroxybutanoyl-[acyl-carrier protein] <-> H+ + NADPH + Acetoacetyl-ACP | cytosol | 1.1.1.100 | NC_022997_1_2238849_2237194 or NC_022997_1_2357019_2356279 | -
rxn05465_c0: Malonyl-CoA:[acyl-carrier-protein] S-malonyltransferase | Malonyl-CoA + ACP -> CoA + Malonyl-acyl-carrierprotein- | cytosol | 2.3.1.86 | NC_022997_1_2238849_2237194 | -
rxn05343_c0: Octanoyl-[acyl-carrier protein]:malonyl-[acyl-carrier-protein] C-acyltransferase (decarboxylating) | H+ + Octanoyl-ACP + Malonyl-acyl-carrierprotein- -> CO2 + 3-oxodecanoyl-acp + ACP | cytosol | 2.3.1.179, 2.3.1.41 | NC_022997_1_123013_123939 or NC_022997_1_1534510_1533278 or NC_022997_1_1538141_1536915 or NC_022997_1_200861_199635 or NC_022997_1_2238849_2237194 or NC_022997_1_2355438_2354185 or NC_022997_1_2397655_2396450 or NC_022997_1_3538040_3537075 or NC_022997_1_964286_963027 | -
rxn05338_c0: (3R)-3-Hydroxydecanoyl-[acyl-carrier-protein]:NADP+ oxidoreductase | H+ + NADPH + 3-oxodecanoyl-acp -> NADP + (R)-3-Hydroxydecanoyl-[acyl-carrier protein] | cytosol | 1.1.1.100 | NC_022997_1_2238849_2237194 or NC_022997_1_2357019_2356279 | -
rxn05333_c0: (3R)-3-Hydroxybutanoyl-[acyl-carrier-protein] hydro-lyase | (R)-3-Hydroxydecanoyl-[acyl-carrier protein] <-> H2O + (2E)-Decenoyl-[acp] | cytosol | 4.2.1.59, 4.2.1.58, 4.2.1.60, 4.2.1.61 | NC_022997_1_201455_200946 or NC_022997_1_2238849_2237194 | -
rxn05327_c0: Decanoyl-[acyl-carrier protein]:malonyl-CoA C-acyltransferase(decarboxylating, oxoacyl- and enoyl-reducing) | H+ + NADH + (2E)-Decenoyl-[acp] -> NAD + Decanoyl-ACP | cytosol | 1.3.1.9 | NC_022997_1_1718990_1718232 or NC_022997_1_199452_198685 or NC_022997_1_2238849_2237194 | -
rxn05348_c0: Decanoyl-[acyl-carrier protein]:malonyl-[acyl-carrier-protein] C-acyltransferase (decarboxylating) | H+ + Decanoyl-ACP + Malonyl-acyl-carrierprotein- -> CO2 + 3-oxododecanoyl-acp + ACP | cytosol | 2.3.1.179, 2.3.1.41 | NC_022997_1_123013_123939 or NC_022997_1_1534510_1533278 or NC_022997_1_1538141_1536915 or NC_022997_1_200861_199635 or NC_022997_1_2238849_2237194 or NC_022997_1_2355438_2354185 or NC_022997_1_2397655_2396450 or NC_022997_1_3538040_3537075 or NC_022997_1_964286_963027 | -
rxn05340_c0: (3R)-3-Hydroxydodecanoyl-[acyl-carrier-protein]:NADP+ oxidoreductase | NADP + D-3-Hydroxydodecanoyl-[acp] <-> H+ + NADPH + 3-oxododecanoyl-acp | cytosol | 1.1.1.100 | NC_022997_1_2238849_2237194 or NC_022997_1_2357019_2356279 | -
rxn05344_c0: Tetradecanoyl-[acyl-carrier protein]:malonyl-[acyl-carrier-protein] C-acyltransferase (decarboxylating) | H+ + Myristoyl-ACP + Malonyl-acyl-carrierprotein- -> CO2 + 3-oxohexadecanoyl-acp + ACP | cytosol | 2.3.1.179, 2.3.1.41 | NC_022997_1_123013_123939 or NC_022997_1_1534510_1533278 or NC_022997_1_1538141_1536915 or NC_022997_1_200861_199635 or NC_022997_1_2238849_2237194 or NC_022997_1_2355438_2354185 or NC_022997_1_2397655_2396450 or NC_022997_1_3538040_3537075 or NC_022997_1_964286_963027 | -
rxn05336_c0: (3R)-3-Hydroxypalmitoyl-[acyl-carrier-protein]:NADP+ oxidoreductase | NADP + R-3-hydroxypalmitoyl-acyl-carrierprotein- <-> H+ + NADPH + 3-oxohexadecanoyl-acp | cytosol | 1.1.1.100 | NC_022997_1_2238849_2237194 or NC_022997_1_2357019_2356279 | -
rxn05345_c0: dodecanoyl-[acyl-carrier-protein]:malonyl-[acyl-carrier-protein] C-acyltransferase (decarboxylating) | H+ + Dodecanoyl-ACP + Malonyl-acyl-carrierprotein- -> CO2 + 3-oxotetradecanoyl-acp + ACP | cytosol | 2.3.1.179, 2.3.1.41 | NC_022997_1_123013_123939 or NC_022997_1_1534510_1533278 or NC_022997_1_1538141_1536915 or NC_022997_1_200861_199635 or NC_022997_1_2238849_2237194 or NC_022997_1_2355438_2354185 or NC_022997_1_2397655_2396450 or NC_022997_1_3538040_3537075 or NC_022997_1_964286_963027 | -
rxn05342_c0: (3R)-3-Hydroxytetradecanoyl-[acyl-carrier-protein]:NADP+ oxidoreductase | NADP + HMA <-> H+ + NADPH + 3-oxotetradecanoyl-acp | cytosol | 1.1.1.100 | NC_022997_1_2238849_2237194 or NC_022997_1_2357019_2356279 | -
rxn05350_c0: hexanoyl-[acyl-carrier protein]:malonyl-[acyl-carrier-protein] C-acyltransferase (decarboxylating) | H+ + Hexanoyl-ACP + Malonyl-acyl-carrierprotein- -> CO2 + 3-oxooctanoyl-acp + ACP | cytosol | 2.3.1.179, 2.3.1.41 | NC_022997_1_123013_123939 or NC_022997_1_1534510_1533278 or NC_022997_1_1538141_1536915 or NC_022997_1_200861_199635 or NC_022997_1_2238849_2237194 or NC_022997_1_2355438_2354185 or NC_022997_1_2397655_2396450 or NC_022997_1_3538040_3537075 or NC_022997_1_964286_963027 | -
rxn05341_c0: (3R)-3-Hydroxyoctanoyl-[acyl-carrier-protein]:NADP+ oxidoreductase | NADP + (R)-3-Hydroxyoctanoyl-[acyl-carrier protein] <-> H+ + NADPH + 3-oxooctanoyl-acp | cytosol | 1.1.1.100 | NC_022997_1_2238849_2237194 or NC_022997_1_2357019_2356279 | -
rxn05324_c0: Dodecanoyl-[acyl-carrier protein]:malonyl-CoA C-acyltransferase(decarboxylating, oxoacyl- and enoyl-reducing) | H+ + NADH + (2E)-Dodecenoyl-[acp] -> NAD + Dodecanoyl-ACP | cytosol | 1.3.1.9 | NC_022997_1_1718990_1718232 or NC_022997_1_199452_198685 or NC_022997_1_2238849_2237194 | -
rxn05330_c0: (3R)-3-Hydroxybutanoyl-[acyl-carrier-protein] hydro-lyase | D-3-Hydroxyhexanoyl-[acp] <-> H2O + (2E)-Hexenoyl-[acp] | cytosol | 4.2.1.59, 4.2.1.58, 4.2.1.60, 4.2.1.61 | NC_022997_1_201455_200946 or NC_022997_1_2238849_2237194 | -
rxn05326_c0: Hexanoyl-[acyl-carrier protein]:malonyl-CoA C-acyltransferase(decarboxylating, oxoacyl- and enoyl-reducing) | H+ + NADH + (2E)-Hexenoyl-[acp] -> NAD + Hexanoyl-ACP | cytosol | 1.3.1.9 | NC_022997_1_1718990_1718232 or NC_022997_1_199452_198685 or NC_022997_1_2238849_2237194 | -
rxn05332_c0: (3R)-3-Hydroxypalmitoyl-[acyl-carrier-protein] hydro-lyase | R-3-hydroxypalmitoyl-acyl-carrierprotein- <-> H2O + (2E)-Hexadecenoyl-[acp] | cytosol | 4.2.1.59, 4.2.1.58, 4.2.1.60, 4.2.1.61 | NC_022997_1_201455_200946 or NC_022997_1_2238849_2237194 | -
rxn05328_c0: Hexadecanoyl-[acyl-carrier protein]:malonyl-CoA C-acyltransferase(decarboxylating, oxoacyl- and enoyl-reducing) | H+ + NADH + (2E)-Hexadecenoyl-[acp] -> NAD + hexadecanoyl-acp | cytosol | 1.3.1.9 | NC_022997_1_1718990_1718232 or NC_022997_1_199452_198685 or NC_022997_1_2238849_2237194 | -
rxn05334_c0: (3R)-3-Hydroxybutanoyl-[acyl-carrier-protein] hydro-lyase | (R)-3-Hydroxyoctanoyl-[acyl-carrier protein] -> H2O + (2E)-Octenoyl-[acp] | cytosol | 4.2.1.59, 4.2.1.58, 4.2.1.60, 4.2.1.61 | NC_022997_1_201455_200946 or NC_022997_1_2238849_2237194 | -
rxn05325_c0: Octanoyl-[acyl-carrier protein]:malonyl-CoA C-acyltransferase(decarboxylating, oxoacyl- and enoyl-reducing) | H+ + NADH + (2E)-Octenoyl-[acp] -> NAD + Octanoyl-ACP | cytosol | 1.3.1.9 | NC_022997_1_1718990_1718232 or NC_022997_1_199452_198685 or NC_022997_1_2238849_2237194 | -
rxn05335_c0: (3R)-3-Hydroxypalmitoyl-[acyl-carrier-protein] hydro-lyase | HMA <-> H2O + (2E)-Tetradecenoyl-[acp] | cytosol | 4.2.1.59, 4.2.1.58, 4.2.1.60, 4.2.1.61 | NC_022997_1_201455_200946 or NC_022997_1_2238849_2237194 | -
rxn05323_c0: Tetradecanoyl-[acyl-carrier protein]:malonyl-CoA C-acyltransferase(decarboxylating, oxoacyl- and enoyl-reducing) | H+ + NADH + (2E)-Tetradecenoyl-[acp] -> NAD + Myristoyl-ACP | cytosol | 1.3.1.9 | NC_022997_1_1718990_1718232 or NC_022997_1_199452_198685 or NC_022997_1_2238849_2237194 | -
rxn08439_c0: decanoyl-CoA hydrolase | H2O + Decanoyl-CoA -> H+ + CoA + Decanoate | cytosol | 3.1.2.2 | - | -
rxn08440_c0: lauroyl-CoA hydrolase | H2O + Lauroyl-CoA -> H+ + CoA + ddca | cytosol | 3.1.2.2 | - | -
rxn08441_c0: myristoyl-CoA hydrolase | H2O + Myristoyl-CoA -> H+ + CoA + Myristic acid | cytosol | 3.1.2.2 | - | -
rxn08444_c0: Stearoyl-CoA hydrolase | H2O + strcoa -> H+ + CoA + ocdca | cytosol | 3.1.2.2 | - | -
rxn11710_c0: Icosanoyl-CoA hydrolase | H2O + Icosanoyl-CoA -> 2 H+ + CoA + Arachidic acid | cytosol | 3.1.2.2 | - | -
rxn11711_c0: Oleoyl-CoA hydrolase | H2O + Oleoyl-CoA -> H+ + CoA + Oleate | cytosol | 3.1.2.2 | - | -
rxn11712_c0: Linoleoyl-CoA hydrolase | H2O + Linoleoyl-CoA -> 2 H+ + CoA + Linoleate | cytosol | 3.1.2.2 | - | -
rxn11713_c0: rxn11713 | H2O + alpha-Linolenoyl-CoA -> 2 H+ + CoA + Linolenate | cytosol | 3.1.2.2 | - | -
rxn11714_c0: rxn11714 | H2O + (5Z,8Z,11Z,14Z,17Z)-Icosapentaenoyl-CoA -> 2 H+ + CoA + Eicosapentaenoic acid | cytosol | 3.1.2.2 | - | -
rxn11715_c0: rxn11715 | H2O + (4Z,7Z,10Z,13Z,16Z,19Z)-Docosahexaenoyl-CoA -> 2 H+ + CoA + Docosahexaenoic acid | cytosol | 3.1.2.2 | - | -
rxn11716_c0: rxn11716 | H2O + gamma-Linolenoyl-CoA -> 2 H+ + CoA + Gamolenic acid | cytosol | 3.1.2.2 | - | -
rxn11717_c0: rxn11717 | H2O + 8,11,14-Icosatrienoyl-CoA -> 2 H+ + CoA + 8,11,14-Icosatrienoate | cytosol | 3.1.2.2 | - | -
rxn11718_c0: rxn11718 | H2O + Arachidonyl-CoA -> 2 H+ + CoA + Arachidonate | cytosol | 3.1.2.2 | - | -

Genes: NC_022997_1_1718990_1718232, NC_022997_1_199452_198685, NC_022997_1_2238849_2237194, NC_022997_1_201455_200946, NC_022997_1_2357019_2356279, NC_022997_1_123013_123939, NC_022997_1_1534510_1533278, NC_022997_1_1538141_1536915, NC_022997_1_200861_199635, NC_022997_1_2355438_2354185, NC_022997_1_2397655_2396450, NC_022997_1_3538040_3537075, NC_022997_1_964286_963027